Lactobacillus rhamnosus strain 988_LRHA (Tjmoutinho/Lactobacillus): Reactions with no subsystem (part 2 of 3)
Organism: Lacticaseibacillus rhamnosus
297 reactions and 223 genes.

99. 11-methyl-dodecanoyl-ACP:malonyl-[acyl-carrier-protein] C-acyltransferase (decarboxylating) (rxn05400_c), EC 2.3.1.0
   Malonyl-acyl-carrierprotein- + 11-methyl-dodecanoyl-ACP → CO2 + ACP + 13-methyl-3-oxo-tetra-decanoyl-ACP  (cytosol)
   Genes: 47715__SBML_DOTtSBML_DOT__peg_._1044 and 47715__SBML_DOTtSBML_DOT__peg_._1049

100. 13-methyl-3-oxo-tetra-decanoyl-ACP:NADP+ oxidoreductase (rxn05401_c), EC 1.1.1.0
   NADPH + H+ + 13-methyl-3-oxo-tetra-decanoyl-ACP → NADP + 13-methyl-3-hydroxy-tetra-decanoyl-ACP  (cytosol)

101. 13-methyl-3-hydroxy-tetra-decanoyl-ACP hydro-lyase (rxn05402_c), EC 4.2.1.0
   13-methyl-3-hydroxy-tetra-decanoyl-ACP → H2O + 13-methyl-trans-tetra-dec-2-enoyl-ACP  (cytosol)

102. 13-methyl-trans-tetra-dec-2-enoyl-ACP:NADP+ oxidoreductase (A-specific) (rxn05403_c), EC 1.3.1.0
   NADPH + H+ + 13-methyl-trans-tetra-dec-2-enoyl-ACP → NADP + 13-methyl-tetra-decanoyl-ACP  (cytosol)

103. 13-methyl-tetra-decanoyl-ACP:malonyl-[acyl-carrier-protein] C-acyltransferase (decarboxylating) (rxn05404_c), EC 2.3.1.0
   Malonyl-acyl-carrierprotein- + 13-methyl-tetra-decanoyl-ACP → CO2 + ACP + 15-methyl-3-oxo-hexa-decanoyl-ACP  (cytosol)
   Genes: 47715__SBML_DOTtSBML_DOT__peg_._1044 and 47715__SBML_DOTtSBML_DOT__peg_._1049

104. 15-methyl-3-oxo-hexa-decanoyl-ACP:NADP+ oxidoreductase (rxn05405_c), EC 1.1.1.0
   NADPH + H+ + 15-methyl-3-oxo-hexa-decanoyl-ACP → NADP + 15-methyl-3-hydroxy-hexa-decanoyl-ACP  (cytosol)

105. 15-methyl-3-hydroxy-hexa-decanoyl-ACP hydro-lyase (rxn05406_c), EC 4.2.1.0
   15-methyl-3-hydroxy-hexa-decanoyl-ACP → H2O + 15-methyl-trans-hexa-dec-2-enoyl-ACP  (cytosol)

106. 15-methyl-trans-hexa-dec-2-enoyl-ACP:NADP+ oxidoreductase (A-specific) (rxn05407_c), EC 1.3.1.0
   NADPH + H+ + 15-methyl-trans-hexa-dec-2-enoyl-ACP → NADP + 15-methyl-hexa-decanoyl-ACP  (cytosol)

107. 4-methyl-3-oxo-hexanoyl-ACP:NADP+ oxidoreductase (rxn05360_c), EC 1.1.1.0
   NADPH + H+ + 4-methyl-3-oxo-hexanoyl-ACP → NADP + 4-methyl-3-hydroxy-hexanoyl-ACP  (cytosol)

108. 4-methyl-3-hydroxy-hexanoyl-ACP hydro-lyase (rxn05361_c), EC 4.2.1.0
   4-methyl-3-hydroxy-hexanoyl-ACP → H2O + 4-methyl-trans-hex-2-enoyl-ACP  (cytosol)

109. 4-methyl-trans-hex-2-enoyl-ACP:NADP+ oxidoreductase (A-specific) (rxn05362_c), EC 1.3.1.0
   NADPH + H+ + 4-methyl-trans-hex-2-enoyl-ACP → NADP + 4-methyl-hexanoyl-ACP  (cytosol)

110. 4-methyl-hexanoyl-ACP:malonyl-[acyl-carrier-protein] C-acyltransferase (decarboxylating) (rxn05363_c), EC 2.3.1.0
   Malonyl-acyl-carrierprotein- + 4-methyl-hexanoyl-ACP → CO2 + ACP + 6-methyl-3-oxo-octanoyl-ACP  (cytosol)
   Genes: 47715__SBML_DOTtSBML_DOT__peg_._1044 and 47715__SBML_DOTtSBML_DOT__peg_._1049

111. 6-methyl-3-oxo-octanoyl-ACP:NADP+ oxidoreductase (rxn05364_c), EC 1.1.1.0
   NADPH + H+ + 6-methyl-3-oxo-octanoyl-ACP → NADP + 6-methyl-3-hydroxy-octanoyl-ACP  (cytosol)

112. 6-methyl-3-hydroxy-octanoyl-ACP hydro-lyase (rxn05365_c), EC 4.2.1.0
   6-methyl-3-hydroxy-octanoyl-ACP → H2O + 6-methyl-trans-oct-2-enoyl-ACP  (cytosol)

113. 6-methyl-trans-oct-2-enoyl-ACP:NADP+ oxidoreductase (A-specific) (rxn05366_c), EC 1.3.1.0
   NADPH + H+ + 6-methyl-trans-oct-2-enoyl-ACP → NADP + 6-methyl-octanoyl-ACP  (cytosol)

114. 6-methyl-octanoyl-ACP:malonyl-[acyl-carrier-protein] C-acyltransferase (decarboxylating) (rxn05367_c), EC 2.3.1.0
   Malonyl-acyl-carrierprotein- + 6-methyl-octanoyl-ACP → CO2 + ACP + 8-methyl-3-oxo-decanoyl-ACP  (cytosol)
   Genes: 47715__SBML_DOTtSBML_DOT__peg_._1044 and 47715__SBML_DOTtSBML_DOT__peg_._1049

115. 8-methyl-3-oxo-decanoyl-ACP:NADP+ oxidoreductase (rxn05368_c), EC 1.1.1.0
   NADPH + H+ + 8-methyl-3-oxo-decanoyl-ACP → NADP + 8-methyl-3-hydroxy-decanoyl-ACP  (cytosol)

116. 8-methyl-3-hydroxy-decanoyl-ACP hydro-lyase (rxn05369_c), EC 4.2.1.0
   8-methyl-3-hydroxy-decanoyl-ACP → H2O + 8-methyl-trans-dec-2-enoyl-ACP  (cytosol)

117. 8-methyl-trans-dec-2-enoyl-ACP:NADP+ oxidoreductase (A-specific) (rxn05370_c), EC 1.3.1.0
   NADPH + H+ + 8-methyl-trans-dec-2-enoyl-ACP → NADP + 8-methyl-decanoyl-ACP  (cytosol)

118. 8-methyl-decanoyl-ACP:malonyl-[acyl-carrier-protein] C-acyltransferase (decarboxylating) (rxn05371_c), EC 2.3.1.0
   Malonyl-acyl-carrierprotein- + 8-methyl-decanoyl-ACP → CO2 + ACP + 10-methyl-3-oxo-dodecanoyl-ACP  (cytosol)
   Genes: 47715__SBML_DOTtSBML_DOT__peg_._1044 and 47715__SBML_DOTtSBML_DOT__peg_._1049

119. 10-methyl-3-oxo-dodecanoyl-ACP:NADP+ oxidoreductase (rxn05372_c), EC 1.1.1.0
   NADPH + H+ + 10-methyl-3-oxo-dodecanoyl-ACP → NADP + 10-methyl-3-hydroxy-dodecanoyl-ACP  (cytosol)

120. 10-methyl-3-hydroxy-dodecanoyl-ACP hydro-lyase (rxn05373_c), EC 4.2.1.0
   10-methyl-3-hydroxy-dodecanoyl-ACP → H2O + 10-methyl-trans-dodec-2-enoyl-ACP  (cytosol)

121. 10-methyl-trans-dodec-2-enoyl-ACP:NADP+ oxidoreductase (A-specific) (rxn05374_c), EC 1.3.1.0
   NADPH + H+ + 10-methyl-trans-dodec-2-enoyl-ACP → NADP + 10-methyl-dodecanoyl-ACP  (cytosol)

122. 10-methyl-dodecanoyl-ACP:malonyl-[acyl-carrier-protein] C-acyltransferase (decarboxylating) (rxn05375_c), EC 2.3.1.0
   Malonyl-acyl-carrierprotein- + 10-methyl-dodecanoyl-ACP → CO2 + ACP + 12-methyl-3-oxo-tetra-decanoyl-ACP  (cytosol)
   Genes: 47715__SBML_DOTtSBML_DOT__peg_._1044 and 47715__SBML_DOTtSBML_DOT__peg_._1049

123. 12-methyl-3-oxo-tetra-decanoyl-ACP:NADP+ oxidoreductase (rxn05376_c), EC 1.1.1.0
   NADPH + H+ + 12-methyl-3-oxo-tetra-decanoyl-ACP → NADP + 12-methyl-3-hydroxy-tetra-decanoyl-ACP  (cytosol)

124. 12-methyl-3-hydroxy-tetra-decanoyl-ACP hydro-lyase (rxn05377_c), EC 4.2.1.0
   12-methyl-3-hydroxy-tetra-decanoyl-ACP → H2O + 12-methyl-trans-tetra-dec-2-enoyl-ACP  (cytosol)

125. 12-methyl-trans-tetra-dec-2-enoyl-ACP:NADP+ oxidoreductase (A-specific) (rxn05378_c), EC 1.3.1.0
   NADPH + H+ + 12-methyl-trans-tetra-dec-2-enoyl-ACP → NADP + 12-methyl-tetra-decanoyl-ACP  (cytosol)

126. 12-methyl-tetra-decanoyl-ACP:malonyl-[acyl-carrier-protein] C-acyltransferase (decarboxylating) (rxn05379_c), EC 2.3.1.0
   Malonyl-acyl-carrierprotein- + 12-methyl-tetra-decanoyl-ACP → CO2 + ACP + 14-methyl-3-oxo-hexa-decanoyl-ACP  (cytosol)
   Genes: 47715__SBML_DOTtSBML_DOT__peg_._1044 and 47715__SBML_DOTtSBML_DOT__peg_._1049

127. 14-methyl-3-oxo-hexa-decanoyl-ACP:NADP+ oxidoreductase (rxn05380_c), EC 1.1.1.0
   NADPH + H+ + 14-methyl-3-oxo-hexa-decanoyl-ACP → NADP + 14-methyl-3-hydroxy-hexa-decanoyl-ACP  (cytosol)

128. 14-methyl-3-hydroxy-hexa-decanoyl-ACP hydro-lyase (rxn05381_c), EC 4.2.1.0
   14-methyl-3-hydroxy-hexa-decanoyl-ACP → H2O + 14-methyl-trans-hexa-dec-2-enoyl-ACP  (cytosol)

129. 14-methyl-trans-hexa-dec-2-enoyl-ACP:NADP+ oxidoreductase (A-specific) (rxn05382_c), EC 1.3.1.0
   NADPH + H+ + 14-methyl-trans-hexa-dec-2-enoyl-ACP → NADP + 14-methyl-hexa-decanoyl-ACP  (cytosol)

130. DNA replication (rxn13783_c)
   → DNA replication  (cytosol)
   Genes: (47715__SBML_DOTtSBML_DOT__peg_._1869 or 47715__SBML_DOTtSBML_DOT__peg_._1871 or 47715__SBML_DOTtSBML_DOT__peg_._287 or 47715__SBML_DOTtSBML_DOT__peg_._753) and 47715__SBML_DOTtSBML_DOT__peg_._1292 and 47715__SBML_DOTtSBML_DOT__peg_._1435 and 47715__SBML_DOTtSBML_DOT__peg_._1441 and 47715__SBML_DOTtSBML_DOT__peg_._1559 and 47715__SBML_DOTtSBML_DOT__peg_._1560 and 47715__SBML_DOTtSBML_DOT__peg_._1601 and 47715__SBML_DOTtSBML_DOT__peg_._1622 and 47715__SBML_DOTtSBML_DOT__peg_._1741 and 47715__SBML_DOTtSBML_DOT__peg_._1742 and 47715__SBML_DOTtSBML_DOT__peg_._1746 and 47715__SBML_DOTtSBML_DOT__peg_._1747 and 47715__SBML_DOTtSBML_DOT__peg_._2321 and 47715__SBML_DOTtSBML_DOT__peg_._557 and 47715__SBML_DOTtSBML_DOT__peg_._6 and 47715__SBML_DOTtSBML_DOT__peg_._786 and 47715__SBML_DOTtSBML_DOT__peg_._793 and 47715__SBML_DOTtSBML_DOT__peg_._794 and 47715__SBML_DOTtSBML_DOT__peg_._804

131. ATP:guanidinoethyyl-methyl-phosphate phosphotransferase (rxn03046_c), EC 2.7.3.7
   ATP + Guanidinoethyl methyl phosphate ⇌ ADP + H+ + N'-Phosphoguanidinoethyl methyl phosphate  (cytosol)
   Genes: 47715__SBML_DOTtSBML_DOT__peg_._3013

132. O-Succinylbenzoyl-CoA 1,4-dihydroxy-2-naphthoate-lyase (rxn02898_c), EC 4.1.3.36
   Succinylbenzoyl-CoA → CoA + 1-4-Dihydroxy-2-naphthoate  (cytosol)
   Genes: 47715__SBML_DOTtSBML_DOT__peg_._2486

133. ATP:D-ribose-5-phosphate 1-phosphotransferase (rxn00771_c), EC 2.7.1.18
   ATP + H+ + ribose-5-phosphate ⇌ ADP + Ribose 1,5-bisphosphate  (cytosol)
   Genes: 47715__SBML_DOTtSBML_DOT__peg_._913

134. isopentadecanoyl-lipoteichoic acid synthesis (n=24), linked, glucose substituted (rxn10304_c), EC 2.4.1.52
   24 UDP-glucose + Isopentadecanoyllipoteichoic acid (n=24), linked, unsubstituted ⇌ 24 UDP + Isopentadecanoyllipoteichoic acid (n=24), linked, glucose substituted  (cytosol)
   Genes: 47715__SBML_DOTtSBML_DOT__peg_._2212 or 47715__SBML_DOTtSBML_DOT__peg_._2213 or 47715__SBML_DOTtSBML_DOT__peg_._499 or 47715__SBML_DOTtSBML_DOT__peg_._500 or 47715__SBML_DOTtSBML_DOT__peg_._90 or 47715__SBML_DOTtSBML_DOT__peg_._91

135. rxn03463 (rxn03463_c), EC 2.4.99.8
   CMP-N-acetylneuraminate + GT1a ⇌ CMP + H+ + GQ1  (cytosol)
   Genes: 47715__SBML_DOTtSBML_DOT__peg_._1631

136. Acylneuraminyl hydrolase (rxn03465_c), EC 3.2.1.18
   Neu5Ac + GT1b ⇌ H2O + GQ1  (cytosol)
   Genes: 47715__SBML_DOTtSBML_DOT__peg_._1388

137. Lactose galactohydrolase (rxn00816_c), EC 3.2.1.108, 3.2.1.23
   H2O + LACT ⇌ D-Glucose + Galactose  (cytosol)
   Genes: 47715__SBML_DOTtSBML_DOT__peg_._84 or 47715__SBML_DOTtSBML_DOT__peg_._84

138. Maltodextrin glucosidase (maltopentaose) (rxn08934_c)
   H2O + Maltopentaose ⇌ D-Glucose + Maltotetraose  (cytosol)
   Genes: 47715__SBML_DOTtSBML_DOT__peg_._1975 or 47715__SBML_DOTtSBML_DOT__peg_._1976 or 47715__SBML_DOTtSBML_DOT__peg_._2974

139. D-Glucose-1-phosphate:D-glucose-1-phosphate 6-phosphotransferase (rxn00013_c), EC 2.7.1.41
   2 H+ + 2 Glucose-1-phosphate ⇌ D-Glucose + D-glucose-1,6-biphosphate  (cytosol)
   Genes: 47715__SBML_DOTtSBML_DOT__peg_._1914 or 47715__SBML_DOTtSBML_DOT__peg_._2959

140. Maltodextrin glucosidase (maltohexaose) (rxn08935_c)
   H2O + Maltohexaose ⇌ D-Glucose + Maltopentaose  (cytosol)
   Genes: 47715__SBML_DOTtSBML_DOT__peg_._1975 or 47715__SBML_DOTtSBML_DOT__peg_._1976 or 47715__SBML_DOTtSBML_DOT__peg_._2974

141. Maltodextrin glucosidase (maltotetraose) (rxn08933_c)
   H2O + Maltotetraose ⇌ D-Glucose + Amylotriose  (cytosol)
   Genes: 47715__SBML_DOTtSBML_DOT__peg_._1975 or 47715__SBML_DOTtSBML_DOT__peg_._1976 or 47715__SBML_DOTtSBML_DOT__peg_._2974

142. D-glucose aldose-ketose-isomerase (rxn00223_c), EC 5.3.1.5
   D-Glucose ⇌ D-Fructose  (cytosol)
   Genes: 47715__SBML_DOTtSBML_DOT__peg_._1863 or 47715__SBML_DOTtSBML_DOT__peg_._880

143. Maltodextrin glucosidase (maltoheptaose) (rxn08936_c)
   H2O + Maltoheptaose ⇌ D-Glucose + Maltohexaose  (cytosol)
   Genes: 47715__SBML_DOTtSBML_DOT__peg_._1975 or 47715__SBML_DOTtSBML_DOT__peg_._1976 or 47715__SBML_DOTtSBML_DOT__peg_._2974

144. beta-glucosidase (methyl-alpha-D-glucoside) (rxn09978_c), EC 3.2.1.21
   H2O + alpha-Methyl-D-glucoside ⇌ D-Glucose + Methanol  (cytosol)
   Genes: 47715__SBML_DOTtSBML_DOT__peg_._1388

145. beta-glucosidase (rxn09979_c), EC 3.2.1.21
   H2O + beta-Methylglucoside ⇌ D-Glucose + Methanol  (cytosol)
   Genes: 47715__SBML_DOTtSBML_DOT__peg_._1388

146. Gal-beta1->3GalNAc-beta1->4Gal-beta1->4Glc-beta1->1'Cer galactohydrolase (rxn03462_c), EC 3.2.1.23
   H2O + GA1 ⇌ Galactose + GA2  (cytosol)
   Genes: 47715__SBML_DOTtSBML_DOT__peg_._84

147. rxn06752 (rxn06752_c), EC 3.2.1.18
   H2O + GM2 ⇌ Neu5Ac + GA2  (cytosol)
   Genes: 47715__SBML_DOTtSBML_DOT__peg_._1388

148. rxn06394 (rxn06394_c), EC 3.2.1.18
   Neu5Ac + LacCer ⇌ H2O + GM3  (cytosol)
   Genes: 47715__SBML_DOTtSBML_DOT__peg_._1388

149. rxn03467 (rxn03467_c), EC 3.2.1.18
   H2O + GT1b ⇌ Neu5Ac + GD1b  (cytosol)
   Genes: 47715__SBML_DOTtSBML_DOT__peg_._1388

150. rxn06760 (rxn06760_c), EC 3.2.1.18
   Neu5Ac + GM1 ⇌ H2O + GD1a  (cytosol)
   Genes: 47715__SBML_DOTtSBML_DOT__peg_._1388

151. rxn03185 (rxn03185_c), EC 2.4.99.8
   CMP-N-acetylneuraminate + GD1a ⇌ CMP + H+ + GT1b  (cytosol)
   Genes: 47715__SBML_DOTtSBML_DOT__peg_._1631

152. rxn06759 (rxn06759_c), EC 2.4.99.8
   CMP-N-acetylneuraminate + GM1 ⇌ CMP + H+ + GD1b  (cytosol)
   Genes: 47715__SBML_DOTtSBML_DOT__peg_._1631

153. ATP:nucleoside-phosphate phosphotransferase (rxn05814_c), EC 2.7.4.4
   ATP + Nucleoside phosphate ⇌ ADP + NDP  (cytosol)
   Genes: 47715__SBML_DOTtSBML_DOT__peg_._1625

154. myristoyl-lipoteichoic acid synthesis (n=24), unlinked, D-alanine substituted (rxn10317_c)
   24 ATP + 24 D-Alanine + Myristoyllipoteichoic acid (n=24), linked, unsubstituted → 24 PPi + 24 AMP + 50 H+ + Myristoyllipoteichoic acid (n=24), linked, D-alanine substituted  (cytosol)
   Genes: 47715__SBML_DOTtSBML_DOT__peg_._2330

155. diacylglycerol kinase (n-C14:1) (rxn08296_c), EC 2.7.1.107
   ATP + 1,2-Diacyl-sn-glycerol ditetradec-7-enoyl ⇌ ADP + 1,2-ditetradec-7-enoyl-sn-glycerol 3-phosphate  (cytosol)
   Genes: 47715__SBML_DOTtSBML_DOT__peg_._698

156. CDP-diacylglycerol synthetase (n-C14:1) (rxn08308_c), EC 2.7.7.41
   CTP + 1,2-ditetradec-7-enoyl-sn-glycerol 3-phosphate ⇌ PPi + H+ + CDP-1,2-ditetradec-7-enoylglycerol  (cytosol)
   Genes: 47715__SBML_DOTtSBML_DOT__peg_._1573

157. O3-acetyl-L-serine:thiosulfate 2-amino-2-carboxyethyltransferase (reducing, L-cysteine-forming) (rxn05733_c), EC 2.5.1.47, 2.5.1.49
   H2S2O3 + O-Acetyl-L-serine + trdrd → Acetate + H+ + Sulfite + L-Cysteine + trdox  (cytosol)
   Genes: 47715__SBML_DOTtSBML_DOT__peg_._358 or 47715__SBML_DOTtSBML_DOT__peg_._359

158. citrate oxaloacetate-lyase (forming acetate from the pro-S carboxymethyl group of citrate) (rxn00265_c), EC 4.1.3.6
   Citrate ⇌ Acetate + Oxaloacetate  (cytosol)
   Genes: 47715__SBML_DOTtSBML_DOT__peg_._1001 or 47715__SBML_DOTtSBML_DOT__peg_._1002 or 47715__SBML_DOTtSBML_DOT__peg_._1000

159. NADH dehydrogenase (menaquinone-8 & 0 protons) (rxn08971_c), EC 1.6.5.3
   NADH + H+ + Menaquinone 8 → NAD + Menaquinol 8  (cytosol)
   Genes: 47715__SBML_DOTtSBML_DOT__peg_._668

160. quinone reductase (rxn08976_c), EC 1.6.5.2, 1.6.5.3
   NADH + H+ + 2-Demethylmenaquinone 8 ⇌ NAD + 2-Demethylmenaquinol 8  (cytosol)
   Genes: 47715__SBML_DOTtSBML_DOT__peg_._668

161. rxn02687 (rxn02687_c), EC 1.1.1.379, 1.2.1.-
   NAD + (R)-Mandelate ⇌ NADH + H+ + Benzoylformate  (cytosol)
   Genes: 47715__SBML_DOTtSBML_DOT__peg_._543

162. 4-methyl-pentanoyl-ACP:malonyl-[acyl-carrier-protein] C-acyltransferase (decarboxylating) (rxn05413_c), EC 2.3.1.0
   Malonyl-acyl-carrierprotein- + 4-methyl-pentanoyl-ACP → CO2 + ACP + 6-methyl-3-oxo-heptanoyl-ACP  (cytosol)
   Genes: 47715__SBML_DOTtSBML_DOT__peg_._1044 and 47715__SBML_DOTtSBML_DOT__peg_._1049

163. ATP:sedoheptulose 1-phosphotransferase (rxn02703_c), EC 2.7.1.3
   ATP + Volemulose ⇌ ADP + Sedoheptulose 1-phosphate  (cytosol)
   Genes: 47715__SBML_DOTtSBML_DOT__peg_._2494

164. reduced-riboflavin:NAD+ oxidoreductase (rxn08521_c), EC 1.5.1.30, 1.5.1.41
   NADH + 2 H+ + Riboflavin ⇌ NAD + Reduced riboflavin  (cytosol)
   Genes: 47715__SBML_DOTtSBML_DOT__peg_._1634

165. 2-Acetolactate carboxy-lyase (rxn02113_c), EC 4.1.1.5
   H+ + ALCTT → CO2 + ACTN  (cytosol)
   Genes: 47715__SBML_DOTtSBML_DOT__peg_._1021

166. NAD kinase (dTTP) (rxn10060_c), EC 2.7.1.23
   NAD + TTP ⇌ NADP + H+ + dTDP  (cytosol)
   Genes: 47715__SBML_DOTtSBML_DOT__peg_._216

167. methionyl aminopeptidase (rxn12638_c)
   H2O + gly-pro-L → Glycine + L-Proline  (cytosol)
   Genes: 47715__SBML_DOTtSBML_DOT__peg_._1407 or (47715__SBML_DOTtSBML_DOT__peg_._1638 or 47715__SBML_DOTtSBML_DOT__peg_._94)

168. FACOAL150(anteiso) (rxn05248_c), EC 6.2.1.3
   ATP + CoA + fa4 → PPi + AMP + fa4coa  (cytosol)
   Genes: 47715__SBML_DOTtSBML_DOT__peg_._1172

169. lactate oxidation (rxn08792_c), EC 1.1.2.3
   L-Lactate + Ubiquinone-8 → Pyruvate + Ubiquinol-8  (cytosol)
   Genes: 47715__SBML_DOTtSBML_DOT__peg_._1726 or 47715__SBML_DOTtSBML_DOT__peg_._2700 or 47715__SBML_DOTtSBML_DOT__peg_._3004 or 47715__SBML_DOTtSBML_DOT__peg_._570

170. 2-Acetolactate pyruvate-lyase (carboxylating) (rxn02185_c), EC 2.2.1.6
   TPP + ALCTT ⇌ Pyruvate + 2-Hydroxyethyl-ThPP  (cytosol)
   Genes: 47715__SBML_DOTtSBML_DOT__peg_._1020

171. 6-methyl-heptanoyl-ACP:malonyl-[acyl-carrier-protein] C-acyltransferase (decarboxylating) (rxn05417_c), EC 2.3.1.0
   Malonyl-acyl-carrierprotein- + 6-methyl-heptanoyl-ACP → CO2 + ACP + 8-methyl-3-oxo-nonanoyl-ACP  (cytosol)
   Genes: 47715__SBML_DOTtSBML_DOT__peg_._1044 and 47715__SBML_DOTtSBML_DOT__peg_._1049

172. isopentadecanoyl-Diacylglycerol kinase (rxn10256_c), EC 2.7.1.107
   ATP + 1,2-Diisopentadecanoyl-sn-glycerol ⇌ ADP + 1,2-diisopentadecanoyl-sn-glycerol 3-phosphate  (cytosol)
   Genes: 47715__SBML_DOTtSBML_DOT__peg_._698

173. isopentadecanoyl-phosphatidate cytidylyltransferase (rxn10223_c), EC 2.7.7.41
   CTP + 1,2-diisopentadecanoyl-sn-glycerol 3-phosphate ⇌ PPi + H+ + CDP-1,2-diisopentadecanoylglycerol  (cytosol)
   Genes: 47715__SBML_DOTtSBML_DOT__peg_._1573

174. Biuret amidohydrolase (rxn03848_c), EC 3.5.1.84
   H2O + H+ + Biuret ⇌ CO2 + NH3 + Urea  (cytosol)
   Genes: 47715__SBML_DOTtSBML_DOT__peg_._576

175. D-ribose aldose-ketose-isomerase (rxn00798_c), EC 5.3.1.20
   D-Ribose ⇌ D-Ribulose  (cytosol)
   Genes: 47715__SBML_DOTtSBML_DOT__peg_._1953

176. diacylglycerol kinase (n-C18:1) (rxn08300_c), EC 2.7.1.107
   ATP + 1,2-Diacyl-sn-glycerol dioctadec-11-enoyl ⇌ ADP + 1,2-dioctadec-11-enoyl-sn-glycerol 3-phosphate  (cytosol)
   Genes: 47715__SBML_DOTtSBML_DOT__peg_._698

177. CDP-diacylglycerol synthetase (n-C18:1) (rxn08312_c), EC 2.7.7.41
   CTP + 1,2-dioctadec-11-enoyl-sn-glycerol 3-phosphate ⇌ PPi + H+ + CDP-1,2-dioctadec-11-enoylglycerol  (cytosol)
   Genes: 47715__SBML_DOTtSBML_DOT__peg_._1573

178. diacylglycerol kinase (n-C16:0) (rxn08297_c), EC 2.7.1.107
   ATP + 1,2-Diacyl-sn-glycerol dihexadecanoyl ⇌ ADP + 1,2-dihexadecanoyl-sn-glycerol 3-phosphate  (cytosol)
   Genes: 47715__SBML_DOTtSBML_DOT__peg_._698

179. CDP-diacylglycerol synthetase (n-C16:0) (rxn08309_c), EC 2.7.7.41
   CTP + 1,2-dihexadecanoyl-sn-glycerol 3-phosphate ⇌ PPi + H+ + CDP-1,2-dihexadecanoylglycerol  (cytosol)
   Genes: 47715__SBML_DOTtSBML_DOT__peg_._1573

180. isopentadecanoyl-lipoteichoic acid synthesis (n=24), unlinked, D-alanine substituted (rxn10322_c)
   24 ATP + 24 D-Alanine + Isopentadecanoyllipoteichoic acid (n=24), linked, unsubstituted → 24 PPi + 24 AMP + 48 H+ + Isopentadecanoyllipoteichoic acid (n=24), linked, D-alanine substituted  (cytosol)
   Genes: 47715__SBML_DOTtSBML_DOT__peg_._2330

181. Undecaprenyl-diphospho-N-acetylmuramoyl-(N-acetylglucosamine)- (rxn03406_c), EC 6.3.1.2
   ATP + NH3 + Undecaprenyl-diphospho-N-acetylmuramoyl-(N-acetylglucosamine)-L-alanyl-D-glutamyl-L-lysyl-D-alanyl-D-alanine → ADP + Phosphate + H+ + Undecaprenyl-diphospho-N-acetylmuramoyl-(N-acetylglucosamine)-L-alanyl-D-glutaminyl-L-lysyl-D-alanyl-D-alanine  (cytosol)
   Genes: 47715__SBML_DOTtSBML_DOT__peg_._1647

182. guanylate kinase (GMP:dATP) (rxn09562_c)
   H+ + dATP + GMP ⇌ GDP + dADP  (cytosol)
   Genes: 47715__SBML_DOTtSBML_DOT__peg_._1625

183. rxn03282 (rxn03282_c), EC 1.1.1.1
   NAD + 5beta-Cholestane-3alpha,7alpha,26-triol ⇌ NADH + H+ + 3alpha,7alpha-Dihydroxy-5beta-cholestan-26-al  (cytosol)
   Genes: 47715__SBML_DOTtSBML_DOT__peg_._1136 or 47715__SBML_DOTtSBML_DOT__peg_._2503

184. Isomaltose 6-alpha-D-glucanohydrolase (rxn01259_c), EC 3.2.1.10
   H2O + Brachiose → 2 D-Glucose  (cytosol)
   Genes: 47715__SBML_DOTtSBML_DOT__peg_._1975 or 47715__SBML_DOTtSBML_DOT__peg_._1976 or 47715__SBML_DOTtSBML_DOT__peg_._2974

185. RNA transcription (rxn13784_c)
   → RNA transcription  (cytosol)
   Genes: 47715__SBML_DOTtSBML_DOT__peg_._1568 and 47715__SBML_DOTtSBML_DOT__peg_._1602 and 47715__SBML_DOTtSBML_DOT__peg_._1752 and 47715__SBML_DOTtSBML_DOT__peg_._2305 and 47715__SBML_DOTtSBML_DOT__peg_._32 and 47715__SBML_DOTtSBML_DOT__peg_._33 and 47715__SBML_DOTtSBML_DOT__peg_._709 and 47715__SBML_DOTtSBML_DOT__peg_._836 and 47715__SBML_DOTtSBML_DOT__peg_._837

186. N-Methylhexanamide amidohydrolase (rxn02584_c), EC 3.5.1.39
   H2O + N-Methylhexanamide ⇌ Methanamine + Hexanoate  (cytosol)
   Genes: 47715__SBML_DOTtSBML_DOT__peg_._2638

187. ATP:[protein]-L-tyrosine O-phosphotransferase (receptor-type) (rxn06181_c), EC 2.7.10.1, 2.7.10.2, 2.7.12.1
   ATP + Protein tyrosine ⇌ ADP + Protein tyrosine phosphate  (cytosol)
   Genes: 47715__SBML_DOTtSBML_DOT__peg_._1551

188. alpha-D-Hexose 1-phosphate 1,6-phosphomutase (rxn02379_c), EC 5.4.2.2
   alpha-D-Hexose 1-phosphate ⇌ alpha-D-Hexose 6-phosphate  (cytosol)
   Genes: 47715__SBML_DOTtSBML_DOT__peg_._1467

189. isotetradecanoyl-lipoteichoic acid synthesis (n=24), unlinked, D-alanine substituted (rxn10321_c)
   24 ATP + 24 D-Alanine + Isotetradecanoyllipoteichoic acid (n=24), linked, unsubstituted → 24 PPi + 24 AMP + 48 H+ + Isotetradecanoyllipoteichoic acid (n=24), linked, D-alanine substituted  (cytosol)
   Genes: 47715__SBML_DOTtSBML_DOT__peg_._2330

190. aminopeptidase (rxn12643_c), EC 3.4.13.18
   H2O + Ala-Leu → L-Alanine + L-Leucine  (cytosol)
   Genes: 47715__SBML_DOTtSBML_DOT__peg_._1407 or (47715__SBML_DOTtSBML_DOT__peg_._1638 or 47715__SBML_DOTtSBML_DOT__peg_._94)

191. Secondary_alcohol:NAD+ oxidoreductase (rxn05872_c), EC 1.1.1.1
   NAD + Secondary alcohol ⇌ NADH + H+ + Ketone  (cytosol)
   Genes: 47715__SBML_DOTtSBML_DOT__peg_._1136 or 47715__SBML_DOTtSBML_DOT__peg_._2503

192. myristoyl-lipoteichoic acid synthesis (n=24), linked, glucose substituted (rxn10299_c), EC 2.4.1.52
   24 UDP-glucose + Myristoyllipoteichoic acid (n=24), linked, unsubstituted ⇌ 24 UDP + Myristoyllipoteichoic acid (n=24), linked, glucose substituted  (cytosol)
   Genes: 47715__SBML_DOTtSBML_DOT__peg_._2212 or 47715__SBML_DOTtSBML_DOT__peg_._2213 or 47715__SBML_DOTtSBML_DOT__peg_._499 or 47715__SBML_DOTtSBML_DOT__peg_._500 or 47715__SBML_DOTtSBML_DOT__peg_._90 or 47715__SBML_DOTtSBML_DOT__peg_._91

193. FACOAL170(anteiso) (rxn05251_c), EC 6.2.1.3
   ATP + CoA + fa12 → PPi + AMP + fa12coa  (cytosol)
   Genes: 47715__SBML_DOTtSBML_DOT__peg_._1172

194. Protein biosynthesis (rxn13782_c)
   → Protein biosynthesis  (cytosol)
   Genes: (47715__SBML_DOTtSBML_DOT__peg_._1013 or 47715__SBML_DOTtSBML_DOT__peg_._484) and (47715__SBML_DOTtSBML_DOT__peg_._1186 or 47715__SBML_DOTtSBML_DOT__peg_._223) and 47715__SBML_DOTtSBML_DOT__peg_._1159 and 47715__SBML_DOTtSBML_DOT__peg_._1160 and 47715__SBML_DOTtSBML_DOT__peg_._1256 and 47715__SBML_DOTtSBML_DOT__peg_._1287 and 47715__SBML_DOTtSBML_DOT__peg_._1288 and 47715__SBML_DOTtSBML_DOT__peg_._1289 and 47715__SBML_DOTtSBML_DOT__peg_._1579 and 47715__SBML_DOTtSBML_DOT__peg_._1590 and 47715__SBML_DOTtSBML_DOT__peg_._1594 and 47715__SBML_DOTtSBML_DOT__peg_._1614 and 47715__SBML_DOTtSBML_DOT__peg_._1621 and 47715__SBML_DOTtSBML_DOT__peg_._1639 and 47715__SBML_DOTtSBML_DOT__peg_._1641 and 47715__SBML_DOTtSBML_DOT__peg_._1666 and 47715__SBML_DOTtSBML_DOT__peg_._1667 and 47715__SBML_DOTtSBML_DOT__peg_._1690 and 47715__SBML_DOTtSBML_DOT__peg_._1691 and 47715__SBML_DOTtSBML_DOT__peg_._1699 and 47715__SBML_DOTtSBML_DOT__peg_._1705 and 47715__SBML_DOTtSBML_DOT__peg_._1748 and 47715__SBML_DOTtSBML_DOT__peg_._1832 and 47715__SBML_DOTtSBML_DOT__peg_._1833 and 47715__SBML_DOTtSBML_DOT__peg_._1838 and 47715__SBML_DOTtSBML_DOT__peg_._1870 and 47715__SBML_DOTtSBML_DOT__peg_._1872 and 47715__SBML_DOTtSBML_DOT__peg_._200 and 47715__SBML_DOTtSBML_DOT__peg_._2271 and 47715__SBML_DOTtSBML_DOT__peg_._2272 and 47715__SBML_DOTtSBML_DOT__peg_._2279 and 47715__SBML_DOTtSBML_DOT__peg_._2280 and 47715__SBML_DOTtSBML_DOT__peg_._2281 and 47715__SBML_DOTtSBML_DOT__peg_._2282 and 47715__SBML_DOTtSBML_DOT__peg_._2283 and 47715__SBML_DOTtSBML_DOT__peg_._2284 and 47715__SBML_DOTtSBML_DOT__peg_._2285 and 47715__SBML_DOTtSBML_DOT__peg_._2286 and 47715__SBML_DOTtSBML_DOT__peg_._2287 and 47715__SBML_DOTtSBML_DOT__peg_._2288 and 47715__SBML_DOTtSBML_DOT__peg_._2289 and 47715__SBML_DOTtSBML_DOT__peg_._2290 and 47715__SBML_DOTtSBML_DOT__peg_._2291 and 47715__SBML_DOTtSBML_DOT__peg_._2292 and 47715__SBML_DOTtSBML_DOT__peg_._2293 and 47715__SBML_DOTtSBML_DOT__peg_._2294 and 47715__SBML_DOTtSBML_DOT__peg_._2295 and 47715__SBML_DOTtSBML_DOT__peg_._2296 and 47715__SBML_DOTtSBML_DOT__peg_._2297 and 47715__SBML_DOTtSBML_DOT__peg_._2298 and 47715__SBML_DOTtSBML_DOT__peg_._2302 and 47715__SBML_DOTtSBML_DOT__peg_._2303 and 47715__SBML_DOTtSBML_DOT__peg_._2304 and 47715__SBML_DOTtSBML_DOT__peg_._2306 and 47715__SBML_DOTtSBML_DOT__peg_._2344 and 47715__SBML_DOTtSBML_DOT__peg_._2481 and 47715__SBML_DOTtSBML_DOT__peg_._2709 and 47715__SBML_DOTtSBML_DOT__peg_._2715 and 47715__SBML_DOTtSBML_DOT__peg_._2875 and 47715__SBML_DOTtSBML_DOT__peg_._2999 and 47715__SBML_DOTtSBML_DOT__peg_._3021 and 47715__SBML_DOTtSBML_DOT__peg_._3071 and 47715__SBML_DOTtSBML_DOT__peg_._3075 and 47715__SBML_DOTtSBML_DOT__peg_._411 and 47715__SBML_DOTtSBML_DOT__peg_._441 and 47715__SBML_DOTtSBML_DOT__peg_._496 and 47715__SBML_DOTtSBML_DOT__peg_._531 and 47715__SBML_DOTtSBML_DOT__peg_._555 and 47715__SBML_DOTtSBML_DOT__peg_._556 and 47715__SBML_DOTtSBML_DOT__peg_._663 and 47715__SBML_DOTtSBML_DOT__peg_._706 and 47715__SBML_DOTtSBML_DOT__peg_._707 and 47715__SBML_DOTtSBML_DOT__peg_._729 and 47715__SBML_DOTtSBML_DOT__peg_._780 and 47715__SBML_DOTtSBML_DOT__peg_._932

195. D-Mannitol-1-phosphate:NAD+ 5-oxidoreductase (rxn00546_c), EC 1.1.1.17
   NAD + D-mannitol-1-phosphate ⇌ NADH + H+ + D-fructose-6-phosphate  (cytosol)
   Genes: 47715__SBML_DOTtSBML_DOT__peg_._2767 or 47715__SBML_DOTtSBML_DOT__peg_._2767

196. ITP:D-fructose-6-phosphate 1-phosphotransferase (rxn00557_c), EC 2.7.1.11
   ITP + D-fructose-6-phosphate ⇌ H+ + IDP + D-fructose-1,6-bisphosphate  (cytosol)
   Genes: 47715__SBML_DOTtSBML_DOT__peg_._1225